glycine betaine degradation I in an organism or community that the file does not name
Subsystem of GCA_014931415.1 (dienerlab/2026_strain_course), a genome-scale metabolic model of an organism or community that the file does not name. It holds 4 reactions and 2 genes.

reaction | equation | compartment | EC | gene rule | PMID
rxn44493_c0: 2-iminopropanoate deaminase | H2O + 2-iminiopropanoate → Pyruvate + NH3 | cytosol | 3.5.99.10 | - | -
rxn00165_c0: L-serine ammonia-lyase | L-Serine → Pyruvate + NH3 | cytosol | 4.3.1.19 | CP063121_1_529 | -
rxn00692_c0: 5,10-Methylenetetrahydrofolate:glycine hydroxymethyltransferase | H2O + Glycine + 5-10-Methylenetetrahydrofolate ⇌ L-Serine + Tetrahydrofolate | cytosol | 2.1.2.1 | CP063121_1_104 | -
rxn15964_c0: 5,10-methylenetetrahydromethanopterin:glycine hydroxymethyltransferase | L-Serine + H4MPT → H2O + Glycine + 5,10-Methylenetetrahydromethanopterin | cytosol | 2.1.2.1 | CP063121_1_104 | - Closed in the default model.